# Fatty acid metabolism - Camelus dromedarius (Arabian camel) (part 2 of 2)
KEGG pathway cdk01212
Organism: Camelus dromedarius (Arabian camel) (Eukaryotes > Animals > Mammals > Artiodactyla)
Genes are placed on KEGG's reference pathway by orthology. The organism may not use every step.

## beta-Oxidation (module M00087, complete in this genome)
25) Butanoyl-CoA <=> Crotonoyl-CoA. Butanoyl-CoA + FAD <=> FADH2 + Crotonoyl-CoA (R01175, EC 1.3.3.6, 1.3.8.1, 1.3.8.7). Catalysed by acyl-CoA oxidase: ACOX3, ACOX1; butyryl-CoA dehydrogenase: ACADS; acyl-CoA dehydrogenase: ACADM; short-chain 2-methylacyl-CoA dehydrogenase: ACADSB.
26) Crotonoyl-CoA <=> (S)-3-Hydroxybutanoyl-CoA. (S)-3-Hydroxybutanoyl-CoA <=> Crotonoyl-CoA + H2O (R03026, EC 4.2.1.17). Catalysed by enoyl-CoA hydratase: ECHS1; enoyl-CoA hydratase / 3-hydroxyacyl-CoA dehydrogenase / 3,2-trans-enoyl-CoA isomerase: EHHADH; enoyl-CoA hydratase / long-chain 3-hydroxyacyl-CoA dehydrogenase: HADHA.
27) (S)-3-Hydroxybutanoyl-CoA <=> Acetoacetyl-CoA. (S)-3-Hydroxybutanoyl-CoA + NAD+ <=> Acetoacetyl-CoA + NADH + H+ (R01975, EC 1.1.1.35). Catalysed by 3-hydroxyacyl-CoA dehydrogenase: HADH; enoyl-CoA hydratase / 3-hydroxyacyl-CoA dehydrogenase / 3,2-trans-enoyl-CoA isomerase: EHHADH.
28) Acetoacetyl-CoA <=> Acetyl-CoA. 2 Acetyl-CoA <=> CoA + Acetoacetyl-CoA (R00238, EC 2.3.1.16, 2.3.1.9). Catalysed by acetyl-CoA C-acetyltransferase: ACAT1, ACAT2; acetyl-CoA acyltransferase 2: ACAA2; acetyl-CoA acyltransferase: HADHB; acetyl-CoA acyltransferase 1: ACAA1.

## Fatty acid elongation in mitochondria (module M00085, complete in this genome)
1) Acyl-CoA + Acetyl-CoA => 3-Oxoacyl-CoA. Acyl-CoA + Acetyl-CoA <=> CoA + 3-Oxoacyl-CoA (R00391, EC 2.3.1.16). Catalysed by acetyl-CoA acyltransferase 2: ACAA2; acetyl-CoA acyltransferase: HADHB.
2) 3-Oxoacyl-CoA => (3S)-3-Hydroxyacyl-CoA. (3S)-3-Hydroxyacyl-CoA + NAD+ <=> 3-Oxoacyl-CoA + NADH + H+ (R01778, EC 1.1.1.211, 1.1.1.35). Catalysed by 3-hydroxyacyl-CoA dehydrogenase: HADH; enoyl-CoA hydratase / long-chain 3-hydroxyacyl-CoA dehydrogenase: HADHA.
3) (3S)-3-Hydroxyacyl-CoA => trans-2,3-Dehydroacyl-CoA. (3S)-3-Hydroxyacyl-CoA <=> trans-2,3-Dehydroacyl-CoA + H2O (R02685, EC 4.2.1.17). Catalysed by enoyl-CoA hydratase: ECHS1; enoyl-CoA hydratase / long-chain 3-hydroxyacyl-CoA dehydrogenase: HADHA.
4) trans-2,3-Dehydroacyl-CoA => Acyl-CoA. Acyl-CoA + NADP+ <=> trans-2,3-Dehydroacyl-CoA + NADPH + H+ (R07162, EC 1.3.1.38). Catalysed by mitochondrial enoyl-[acyl-carrier protein] reductase / trans-2-enoyl-CoA reductase: MECR.
5) From the substrate of step 1: Butanoyl-CoA + Acetyl-CoA <=> 3-Oxohexanoyl-CoA. Reaction R01177 (ACAT1, ACAT2, ACAA2, HADHB, ACAA1), as in step 24 of module M00087.
6) 3-Oxohexanoyl-CoA <=> (S)-Hydroxyhexanoyl-CoA. Reaction R04748 (HADH, EHHADH, HADHA), as in step 23 of module M00087.
7) (S)-Hydroxyhexanoyl-CoA <=> trans-Hex-2-enoyl-CoA. Reaction R04749 (ECHS1, EHHADH, HADHA), as in step 22 of module M00087.
8) trans-Hex-2-enoyl-CoA => Hexanoyl-CoA. trans-Hex-2-enoyl-CoA + NADPH + H+ <=> Hexanoyl-CoA + NADP+ (R06985, EC 1.3.1.38). Catalysed by mitochondrial enoyl-[acyl-carrier protein] reductase / trans-2-enoyl-CoA reductase: MECR.
9) Hexanoyl-CoA + Acetyl-CoA <=> 3-Oxooctanoyl-CoA. Reaction R04747 (ACAA2, HADHB, ACAA1), as in step 20 of module M00087.
10) 3-Oxooctanoyl-CoA <=> (S)-3-Hydroxyoctanoyl-CoA. Reaction R04745 (HADH, EHHADH, HADHA), as in step 19 of module M00087.
11) (S)-3-Hydroxyoctanoyl-CoA <=> trans-Oct-2-enoyl-CoA. Reaction R04746 (ECHS1, EHHADH, HADHA), as in step 18 of module M00087.
12) trans-Oct-2-enoyl-CoA => Octanoyl-CoA. Octanoyl-CoA + NADP+ <=> trans-Oct-2-enoyl-CoA + NADPH + H+ (R03776, EC 1.3.1.38). Catalysed by mitochondrial enoyl-[acyl-carrier protein] reductase / trans-2-enoyl-CoA reductase: MECR.
13) Octanoyl-CoA + Acetyl-CoA <=> 3-Oxodecanoyl-CoA. Reaction R03778 (ACAA2, HADHB, ACAA1), as in step 16 of module M00087.
14) 3-Oxodecanoyl-CoA <=> (S)-Hydroxydecanoyl-CoA. Reaction R04743 (HADH, EHHADH, HADHA), as in step 15 of module M00087.
15) (S)-Hydroxydecanoyl-CoA <=> trans-Dec-2-enoyl-CoA. Reaction R04744 (ECHS1, EHHADH, HADHA), as in step 14 of module M00087.
16) trans-Dec-2-enoyl-CoA => Decanoyl-CoA. Decanoyl-CoA + NADP+ <=> trans-Dec-2-enoyl-CoA + NADPH + H+ (R04753, EC 1.3.1.38). Catalysed by mitochondrial enoyl-[acyl-carrier protein] reductase / trans-2-enoyl-CoA reductase: MECR.
17) Decanoyl-CoA + Acetyl-CoA <=> 3-Oxododecanoyl-CoA. Reaction R04742 (ACAA2, HADHB, ACAA1), as in step 12 of module M00087.
18) 3-Oxododecanoyl-CoA <=> (S)-3-Hydroxydodecanoyl-CoA. Reaction R04741 (HADH, EHHADH, HADHA), as in step 11 of module M00087.
19) (S)-3-Hydroxydodecanoyl-CoA <=> 2-trans-Dodecenoyl-CoA. Reaction R04170 (ECHS1, EHHADH, HADHA), as in step 10 of module M00087.
20) 2-trans-Dodecenoyl-CoA => Lauroyl-CoA. Lauroyl-CoA + NADP+ <=> 2-trans-Dodecenoyl-CoA + NADPH + H+ (R03856, EC 1.3.1.38). Catalysed by mitochondrial enoyl-[acyl-carrier protein] reductase / trans-2-enoyl-CoA reductase: MECR.
21) Lauroyl-CoA + Acetyl-CoA <=> 3-Oxotetradecanoyl-CoA. Reaction R03858 (ACAA2, HADHB, ACAA1), as in step 8 of module M00087.
22) 3-Oxotetradecanoyl-CoA <=> (S)-3-Hydroxytetradecanoyl-CoA. Reaction R04739 (HADH, EHHADH, HADHA), as in step 7 of module M00087.
23) (S)-3-Hydroxytetradecanoyl-CoA <=> trans-Tetradec-2-enoyl-CoA. Reaction R04740 (ECHS1, EHHADH, HADHA), as in step 6 of module M00087.
24) trans-Tetradec-2-enoyl-CoA => Tetradecanoyl-CoA. Tetradecanoyl-CoA + NADP+ <=> trans-Tetradec-2-enoyl-CoA + NADPH + H+ (R03989, EC 1.3.1.38). Catalysed by mitochondrial enoyl-[acyl-carrier protein] reductase / trans-2-enoyl-CoA reductase: MECR.
25) Tetradecanoyl-CoA + Acetyl-CoA <=> 3-Oxopalmitoyl-CoA. Reaction R03991 (ACAA2, HADHB, ACAA1), as in step 4 of module M00087.
26) 3-Oxopalmitoyl-CoA <=> (S)-3-Hydroxyhexadecanoyl-CoA. Reaction R04737 (HADH, EHHADH, HADHA), as in step 3 of module M00087.
27) (S)-3-Hydroxyhexadecanoyl-CoA <=> trans-Hexadec-2-enoyl-CoA. Reaction R04738 (ECHS1, EHHADH, HADHA), as in step 2 of module M00087.
28) trans-Hexadec-2-enoyl-CoA => Palmitoyl-CoA. Palmitoyl-CoA + NADP+ <=> trans-Hexadec-2-enoyl-CoA + NADPH + H+ (R01278, EC 1.3.1.38). Catalysed by mitochondrial enoyl-[acyl-carrier protein] reductase / trans-2-enoyl-CoA reductase: MECR.

## beta-Oxidation, peroxisome, VLCFA (module M00861, complete in this genome)
1) (6Z,9Z,12Z,15Z,18Z,21Z)-Tetracosahexaenoyl-CoA => (2E,6Z,9Z,12Z,15Z,18Z,21Z)-Tetracosaheptaenoyl-CoA. (6Z,9Z,12Z,15Z,18Z,21Z)-Tetracosahexaenoyl-CoA + Oxygen <=> (2E,6Z,9Z,12Z,15Z,18Z,21Z)-Tetracosaheptaenoyl-CoA + Hydrogen peroxide (R07934, EC 1.3.3.6). Catalysed by acyl-CoA oxidase: ACOX3, ACOX1.
2) (2E,6Z,9Z,12Z,15Z,18Z,21Z)-Tetracosaheptaenoyl-CoA => (3R,6Z,9Z,12Z,15Z,18Z,21Z)-3-Hydroxytetracosahexaenoyl-CoA. (3R,6Z,9Z,12Z,15Z,18Z,21Z)-3-Hydroxytetracosahexaenoyl-CoA <=> (2E,6Z,9Z,12Z,15Z,18Z,21Z)-Tetracosaheptaenoyl-CoA + H2O (R07935, EC 4.2.1.119). Catalysed by (3R)-3-hydroxyacyl-CoA dehydrogenase / 3a,7a,12a-trihydroxy-5b-cholest-24-enoyl-CoA hydratase / enoyl-CoA hydratase 2: HSD17B4 (105104293).
3) (3R,6Z,9Z,12Z,15Z,18Z,21Z)-3-Hydroxytetracosahexaenoyl-CoA => (6Z,9Z,12Z,15Z,18Z,21Z)-3-Oxotetracosahexaenoyl-CoA. (3R,6Z,9Z,12Z,15Z,18Z,21Z)-3-Hydroxytetracosahexaenoyl-CoA + NAD+ <=> (6Z,9Z,12Z,15Z,18Z,21Z)-3-Oxotetracosahexaenoyl-CoA + NADH + H+ (R07936, EC 1.1.1.-). Catalysed by (3R)-3-hydroxyacyl-CoA dehydrogenase / 3a,7a,12a-trihydroxy-5b-cholest-24-enoyl-CoA hydratase / enoyl-CoA hydratase 2: HSD17B4.
4) (6Z,9Z,12Z,15Z,18Z,21Z)-3-Oxotetracosahexaenoyl-CoA => (4Z,7Z,10Z,13Z,16Z,19Z)-Docosahexaenoyl-CoA. (4Z,7Z,10Z,13Z,16Z,19Z)-Docosahexaenoyl-CoA + Acetyl-CoA <=> CoA + (6Z,9Z,12Z,15Z,18Z,21Z)-3-Oxotetracosahexaenoyl-CoA (R07937, EC 2.3.1.16, 2.3.1.176). Catalysed by acetyl-CoA acyltransferase 1: ACAA1; sterol carrier protein 2: SCP2 (105090773).
5) New starting compound: (6Z,9Z,12Z,15Z,18Z)-Tetracosapentaenoyl-CoA => (2E,6Z,9Z,12Z,15Z,18Z)-Tetracosahexaenoyl-CoA. (6Z,9Z,12Z,15Z,18Z)-Tetracosapentaenoyl-CoA + Oxygen <=> (2E,6Z,9Z,12Z,15Z,18Z)-Tetracosahexaenoyl-CoA + Hydrogen peroxide (R07950, EC 1.3.3.6). Catalysed by acyl-CoA oxidase: ACOX3, ACOX1.
6) (2E,6Z,9Z,12Z,15Z,18Z)-Tetracosahexaenoyl-CoA => (3R,6Z,9Z,12Z,15Z,18Z)-3-Hydroxytetracosapentaenoyl-CoA. (3R,6Z,9Z,12Z,15Z,18Z)-3-Hydroxytetracosapentaenoyl-CoA <=> (2E,6Z,9Z,12Z,15Z,18Z)-Tetracosahexaenoyl-CoA + H2O (R07951, EC 4.2.1.119). Catalysed by (3R)-3-hydroxyacyl-CoA dehydrogenase / 3a,7a,12a-trihydroxy-5b-cholest-24-enoyl-CoA hydratase / enoyl-CoA hydratase 2: HSD17B4.
7) (3R,6Z,9Z,12Z,15Z,18Z)-3-Hydroxytetracosapentaenoyl-CoA => (6Z,9Z,12Z,15Z,18Z)-3-Oxotetracosapentaenoyl-CoA. (3R,6Z,9Z,12Z,15Z,18Z)-3-Hydroxytetracosapentaenoyl-CoA + NAD+ <=> (6Z,9Z,12Z,15Z,18Z)-3-Oxotetracosapentaenoyl-CoA + NADH + H+ (R07952, EC 1.1.1.-). Catalysed by (3R)-3-hydroxyacyl-CoA dehydrogenase / 3a,7a,12a-trihydroxy-5b-cholest-24-enoyl-CoA hydratase / enoyl-CoA hydratase 2: HSD17B4.
8) (6Z,9Z,12Z,15Z,18Z)-3-Oxotetracosapentaenoyl-CoA => (4Z,7Z,10Z,13Z,16Z)-Docosapentaenoyl-CoA. (4Z,7Z,10Z,13Z,16Z)-Docosapentaenoyl-CoA + Acetyl-CoA <=> CoA + (6Z,9Z,12Z,15Z,18Z)-3-Oxotetracosapentaenoyl-CoA (R07953, EC 2.3.1.16, 2.3.1.176). Catalysed by acetyl-CoA acyltransferase 1: ACAA1; sterol carrier protein 2: SCP2.

## Fatty acid biosynthesis, initiation (module M00082, complete in this genome)
1) Acetyl-CoA => Malonyl-CoA. ATP + Acetyl-CoA + HCO3- <=> ADP + Orthophosphate + Malonyl-CoA (R00742, EC 6.4.1.2). Catalysed by acetyl-CoA carboxylase / biotin carboxylase 1: ACACA (105097853).
2) Malonyl-CoA => Malonyl-[acyl-carrier protein]. Malonyl-CoA + Acyl-carrier protein <=> CoA + Malonyl-[acyl-carrier protein] (R01626, EC 2.3.1.39, 2.3.1.85). Catalysed by [acyl-carrier-protein] S-malonyltransferase: MCAT (105091866); fatty acid synthase, animal type: FASN.
3) From the substrate of step 1: Acetyl-CoA => Acetyl-[acyl-carrier protein]. Acetyl-CoA + Acyl-carrier protein <=> CoA + Acetyl-[acyl-carrier protein] (R01624, EC 2.3.1.85). Catalysed by fatty acid synthase, animal type: FASN.
4) Acetyl-[acyl-carrier protein] + Malonyl-[acyl-carrier protein] => Acetoacetyl-[acp]. Reaction R04355 (FASN, OXSM), as in step 1 of module M00083.

## Further reactions
  Hexadecanoic acid => Palmitoyl-CoA. ATP + Hexadecanoic acid + CoA <=> AMP + Palmitoyl-CoA + Diphosphate (R01280, EC 6.2.1.3). Catalysed by long-chain-fatty-acid---CoA ligase: ACSL1 (105084436), ACSL6 (105090001), ACSL5 (105091694), ACSL4 (105093185), ACSL3 (105106978); long-chain-fatty-acid---CoA ligase: ACSBG2 (105091767), ACSBG1 (105092225).
  Hexadecanoyl-[acp] => Hexadecanoic acid. Hexadecanoyl-[acp] + H2O <=> Acyl-carrier protein + Hexadecanoic acid (R01706, EC 2.3.1.85). Catalysed by fatty acid synthase, animal type: FASN.
  Hexadecanoyl-[acp] => 3-Oxostearoyl-[acp]. Hexadecanoyl-[acp] + Malonyl-[acyl-carrier protein] <=> 3-Oxostearoyl-[acp] + Acyl-carrier protein + CO2 (R07762, EC 2.3.1.179, 2.3.1.199). Catalysed by 3-oxoacyl-[acyl-carrier-protein] synthase II: OXSM; elongation of very long chain fatty acids protein 6: ELOVL6 (105089906).
  Palmitoyl-CoA => Hexadecanoic acid. Palmitoyl-CoA + H2O <=> CoA + Hexadecanoic acid (R01274, EC 3.1.2.22). Catalysed by palmitoyl-protein thioesterase: PPT2 (105090849), PPT1 (105103370).
  Palmitoyl-CoA => 3-Oxostearoyl-CoA. Malonyl-CoA + Palmitoyl-CoA <=> 3-Oxostearoyl-CoA + CoA + CO2 (R07758, EC 2.3.1.199). Catalysed by elongation of very long chain fatty acids protein 6: ELOVL6.
  3-Oxostearoyl-CoA => 3-Hydroxyoctadecanoyl-CoA. 3-Oxostearoyl-CoA + NADPH + H+ <=> 3-Hydroxyoctadecanoyl-CoA + NADP+ (R07759, EC 1.1.1.330). Catalysed by 17beta-estradiol 17-dehydrogenase / very-long-chain 3-oxoacyl-CoA reductase: 105095461, HSD17B12 (105106832).
  3-Hydroxyoctadecanoyl-CoA => (2E)-Octadecenoyl-CoA. 3-Hydroxyoctadecanoyl-CoA <=> (2E)-Octadecenoyl-CoA + H2O (R07760, EC 4.2.1.134). Catalysed by very-long-chain (3R)-3-hydroxyacyl-CoA dehydratase: HACD2 (105090283), HACD4 (105095934), HACD1 (105100050), HACD3 (105100543).
  (2E)-Octadecenoyl-CoA => Stearoyl-CoA. (2E)-Octadecenoyl-CoA + NADPH + H+ <=> Stearoyl-CoA + NADP+ (R07761, EC 1.3.1.93). Catalysed by very-long-chain enoyl-CoA reductase: TECR (105105973).
  Links Stearoyl-CoA and Oleoyl-CoA. Stearoyl-CoA + 2 Ferrocytochrome b5 + Oxygen + 2 H+ <=> Oleoyl-CoA + 2 Ferricytochrome b5 + 2 H2O (R02222, EC 1.14.19.1). Catalysed by stearoyl-CoA desaturase (Delta-9 desaturase): SCD (105084320), SCD5 (105091895).
  Linoleoyl-CoA => gamma-Linolenoyl-CoA. Linoleoyl-CoA + 2 Ferrocytochrome b5 + Oxygen + 2 H+ <=> gamma-Linolenoyl-CoA + 2 Ferricytochrome b5 + 2 H2O (R03814, EC 1.14.19.3). Catalysed by acyl-CoA 6-desaturase (Delta-6 desaturase): FADS2 (105091525), 105104977.
  (9Z,12Z,15Z)-Octadecatrienoyl-CoA => (6Z,9Z,12Z,15Z)-Octadecatetraenoyl-CoA. (9Z,12Z,15Z)-Octadecatrienoyl-CoA + 2 Ferrocytochrome b5 + Oxygen + 2 H+ <=> (6Z,9Z,12Z,15Z)-Octadecatetraenoyl-CoA + 2 Ferricytochrome b5 + 2 H2O (R07933, EC 1.14.19.3). Catalysed by acyl-CoA 6-desaturase (Delta-6 desaturase): FADS2, 105104977.
  Oleoyl-CoA => (6Z,9Z)-Octadecadienoyl-CoA. Oleoyl-CoA + 2 Ferrocytochrome b5 + Oxygen + 2 H+ <=> (6Z,9Z)-Octadecadienoyl-CoA + 2 Ferricytochrome b5 + 2 H2O (R12167, EC 1.14.19.3). Catalysed by acyl-CoA 6-desaturase (Delta-6 desaturase): FADS2, 105104977.
  L-Palmitoylcarnitine => Palmitoyl-CoA. Palmitoyl-CoA + L-Carnitine <=> CoA + L-Palmitoylcarnitine (R01923, EC 2.3.1.21). Catalysed by carnitine O-palmitoyltransferase 1, liver isoform: CPT1A (105104399); carnitine O-palmitoyltransferase 2: CPT2 (105090776); carnitine O-palmitoyltransferase 1, muscle isoform: CPT1B (105106153); carnitine O-palmitoyltransferase 1, brain isoform: CPT1C (105100195).
  (9Z,12Z,15Z,18Z,21Z)-Tetracosapentaenoyl-CoA => (6Z,9Z,12Z,15Z,18Z,21Z)-Tetracosahexaenoyl-CoA. (9Z,12Z,15Z,18Z,21Z)-Tetracosapentaenoyl-CoA + 2 Ferrocytochrome b5 + Oxygen + 2 H+ <=> (6Z,9Z,12Z,15Z,18Z,21Z)-Tetracosahexaenoyl-CoA + 2 Ferricytochrome b5 + 2 H2O (R11110, EC 1.14.19.3). Catalysed by acyl-CoA 6-desaturase (Delta-6 desaturase): FADS2, 105104977.
  (9Z,12Z,15Z,18Z)-Tetracosatetraenoyl-CoA => (6Z,9Z,12Z,15Z,18Z)-Tetracosapentaenoyl-CoA. (9Z,12Z,15Z,18Z)-Tetracosatetraenoyl-CoA + 2 Ferrocytochrome b5 + Oxygen + 2 H+ <=> (6Z,9Z,12Z,15Z,18Z)-Tetracosapentaenoyl-CoA + 2 Ferricytochrome b5 + 2 H2O (R11111, EC 1.14.19.3). Catalysed by acyl-CoA 6-desaturase (Delta-6 desaturase): FADS2, 105104977.
  Icosenoyl-CoA => (8Z,11Z)-Icosadienoyl-CoA. Icosenoyl-CoA + 2 Ferrocytochrome b5 + Oxygen + 2 H+ <=> (8Z,11Z)-Icosadienoyl-CoA + 2 Ferricytochrome b5 + 2 H2O (R12168, EC 1.14.19.3). Catalysed by acyl-CoA 6-desaturase (Delta-6 desaturase): FADS2, 105104977.
  (8Z,11Z)-Icosadienoyl-CoA => (5Z,8Z,11Z)-Icosatrienoyl-CoA. (8Z,11Z)-Icosadienoyl-CoA + 2 Ferrocytochrome b5 + Oxygen + 2 H+ <=> (5Z,8Z,11Z)-Icosatrienoyl-CoA + 2 Ferricytochrome b5 + 2 H2O (R12169, EC 1.14.19.44). Catalysed by acyl-CoA (8-3)-desaturase (Delta-5 desaturase): FADS1 (105094872).
  (11Z,14Z,17Z)-Icosatrienoyl-CoA => (8Z,11Z,14Z,17Z)-Icosatetraenoyl-CoA. (11Z,14Z,17Z)-Icosatrienoyl-CoA + 2 Ferrocytochrome b5 + Oxygen + 2 H+ <=> (8Z,11Z,14Z,17Z)-Icosatetraenoyl-CoA + 2 Ferricytochrome b5 + 2 H2O (R12170, EC 1.14.19.3). Catalysed by acyl-CoA 6-desaturase (Delta-6 desaturase): FADS2, 105104977.
  (8Z,11Z,14Z,17Z)-Icosatetraenoyl-CoA => (5Z,8Z,11Z,14Z,17Z)-Icosapentaenoyl-CoA. (8Z,11Z,14Z,17Z)-Icosatetraenoyl-CoA + 2 Ferrocytochrome b5 + Oxygen + 2 H+ <=> (5Z,8Z,11Z,14Z,17Z)-Icosapentaenoyl-CoA + 2 Ferricytochrome b5 + 2 H2O (R11060, EC 1.14.19.44). Catalysed by acyl-CoA (8-3)-desaturase (Delta-5 desaturase): FADS1.
  (11Z,14Z)-Icosadienoyl-CoA => 8,11,14-Eicosatrienoyl-CoA. (11Z,14Z)-Icosadienoyl-CoA + 2 Ferrocytochrome b5 + Oxygen + 2 H+ <=> 8,11,14-Eicosatrienoyl-CoA + 2 Ferricytochrome b5 + 2 H2O (R12171, EC 1.14.19.3). Catalysed by acyl-CoA 6-desaturase (Delta-6 desaturase): FADS2, 105104977.
  8,11,14-Eicosatrienoyl-CoA => Arachidonyl-CoA. 8,11,14-Eicosatrienoyl-CoA + 2 Ferrocytochrome b5 + Oxygen + 2 H+ <=> Arachidonyl-CoA + 2 Ferricytochrome b5 + 2 H2O (R11059, EC 1.14.19.44). Catalysed by acyl-CoA (8-3)-desaturase (Delta-5 desaturase): FADS1.
  Malonate => Malonyl-CoA. ATP + Malonate + CoA <=> AMP + Diphosphate + Malonyl-CoA (R12300, EC 6.2.1.76, 6.2.1.-). Catalysed by malonyl-CoA/methylmalonyl-CoA synthetase: ACSF3 (105104336).

## Other genes on the map
  ELOVL2 (105102078): elongation of very long chain fatty acids protein 2 isoform X1 [K10205; EC 2.3.1.199]
  ELOVL5 (105099539): elongation of very long chain fatty acids protein 5 isoform X1 [K10244; EC 2.3.1.199]
  ELOVL1 (105090906): elongation of very long chain fatty acids protein 1 isoform X3 [K10247; EC 2.3.1.199]
  ELOVL3 (105084349): elongation of very long chain fatty acids protein 3 [K10248; EC 2.3.1.199]
  ELOVL4 (105104040): elongation of very long chain fatty acids protein 4 [K10249; EC 2.3.1.199]
  ELOVL7 (105084728): elongation of very long chain fatty acids protein 7 [K10250; EC 2.3.1.199]
  HSD17B8 (105101392): estradiol 17-beta-dehydrogenase 8 isoform X2 [K13370; EC 1.1.1.62, 1.1.1.239]

## Modules complete in this genome
  beta-Oxidation, acyl-CoA synthesis (M00086)
  Fatty acid elongation in endoplasmic reticulum (M00415)
  Fatty acid biosynthesis, initiation (M00082)
  Fatty acid biosynthesis, elongation (M00083)
  Fatty acid elongation in mitochondria (M00085)
  beta-Oxidation (M00087)
  beta-Oxidation, peroxisome, VLCFA (M00861)
  Fatty acid biosynthesis in mitochondria, animals (M00873)

## Related pathways
  Citrate cycle (TCA cycle)
